Path2Models BMID000000140749: Glucosinolate biosynthesis
Organism: Lachancea thermotolerans (strain ATCC 56472 / CBS 6340 / NRRL Y-8284)
3 reactions and 1 gene.
The model assigns no subsystems; reactions are grouped by the KEGG pathway of their KEGG reaction, so a group may be only a fragment of its pathway. Arrows are two-way because the pipeline did not curate directions.

reaction | equation | compartment | EC | gene rule | PMID
MNXR32586_i: L-Valine:2-oxoglutarate aminotransferase | 3-methyl-2-oxobutanoate + L-glutamate <=> L-valine zwitterion + 2-oxoglutarate | intracellular | 2.6.1.42, 2.6.1.6 | KLTH0D17094g | -
MNXR31743_i: L-Isoleucine:2-oxoglutarate aminotransferase | 2-oxoglutarate + L-isoleucine zwitterion <=> (S)-3-methyl-2-oxovalerate + L-glutamate | intracellular | 2.6.1.42, 2.6.1.67 | KLTH0D17094g | -
MNXR31792_i: L-Leucine:2-oxoglutarate aminotransferase | 4-methyl-2-oxopentanoate + L-glutamate <=> L-leucine zwitterion + 2-oxoglutarate | intracellular | 2.6.1.42, 2.6.1.6, 2.6.1.67 | KLTH0D17094g | -